4E07 (sirno/niche_expansion_data): Glutamate metabolism
Organism: an organism or community that the file does not name
5 reactions and 13 genes.
The model file names no subsystems; reactions are grouped by the subsystem or pathway that their identifiers have in BiGG, VMH, KEGG or MetaCyc, so a group may be only a fragment of its pathway.

reaction | equation | compartment | EC | gene rule | PMID
GLNS: Glutamine synthetase | ATP + L-Glutamate + Ammonium -> ADP + L-Glutamine + H+ + Phosphate | cytosol | 6.3.1.2 | SEED_fig_1060_8_peg_2462 or SEED_fig_1060_8_peg_2464 or SEED_fig_1060_8_peg_3487 or SEED_fig_1060_8_peg_3600 or SEED_fig_1060_8_peg_466 | -
GLUSx: Glutamate synthase  NADH2 | 2-Oxoglutarate + L-Glutamine + H+ + Nicotinamide adenine dinucleotide - reduced -> 2 L-Glutamate + Nicotinamide adenine dinucleotide | cytosol | 1.4.1.14 | SEED_fig_1060_8_peg_1897 or SEED_fig_1060_8_peg_2916 or SEED_fig_1060_8_peg_3623 | -
GLUDC: Glutamate Decarboxylase | L-Glutamate + H+ -> 4-Aminobutanoate + CO2 | cytosol | 4.1.1.15 | SEED_fig_1060_8_peg_832 | -
GLUDxi: Glutamate dehydrogenase  NAD | L-Glutamate + H2O + Nicotinamide adenine dinucleotide -> 2-Oxoglutarate + H+ + Nicotinamide adenine dinucleotide - reduced + Ammonium | cytosol | 1.4.1.4 | SEED_fig_1060_8_peg_3448 | -
GLUSy: Glutamate synthase (NADPH) | 2-Oxoglutarate + L-Glutamine + H+ + Nicotinamide adenine dinucleotide phosphate - reduced -> 2 L-Glutamate + Nicotinamide adenine dinucleotide phosphate | cytosol | 1.4.1.13 | SEED_fig_1060_8_peg_1897 or SEED_fig_1060_8_peg_1901 or (SEED_fig_1060_8_peg_1897 and SEED_fig_1060_8_peg_1901) or (SEED_fig_1060_8_peg_1897 and SEED_fig_1060_8_peg_839) or (SEED_fig_1060_8_peg_2916 and SEED_fig_1060_8_peg_4759) or (SEED_fig_1060_8_peg_2916 and SEED_fig_1060_8_peg_839) | -